Pentose phosphate pathway in Streptococcus sp. HSISB1
Subsystem of 1316409.3 (emmamglass/PATHGENN), a genome-scale metabolic model of Streptococcus sp. HSISB1. It holds 15 reactions and 18 genes.
The model file names no subsystems; reactions are grouped by the subsystem or pathway that their identifiers have in BiGG, VMH, KEGG or MetaCyc, so a group may be only a fragment of its pathway.
Gene identifiers with a prefix, such as scc:Spico_0154, appear to be sequence matches in KEGG and can belong to other species.

1. 6-Phosphogluconolactonase, EC 3.1.1.31
   6-phospho-D-glucono-1-5-lactone + H2O ⇌ 6-Phospho-D-gluconate + H+  (cytosol)
   Genes: scc:Spico_0154

2. Phosphogluconate Dehydrogenase (Decarboxylating), EC 1.1.1.351, 1.1.1.44
   NADP + 6-Phospho-D-gluconate ⇌ NADPH + CO2 + D-Ribulose5-phosphate  (cytosol)
   Genes: snu:SPNA45_01674

3. Erythrose-4-Phosphate Epimerase, EC 5.1.3.1
   D-Ribulose5-phosphate ⇌ D-Xylulose5-phosphate  (cytosol)
   Genes: sif:Sinf_1713

4. D-Xylulose 5-Phosphate D-Glyceraldehyde-3-Phosphate-Lyase (Adding Phosphate; Acetyl-Phosphate-Forming), EC 4.1.2.22, 4.1.2.9
   D-Xylulose5-phosphate + Phosphate → H2O + Glyceraldehyde3-phosphate + Acetylphosphate  (cytosol)
   Genes: sgo:SGO_0312 or prd:F7984_02080

5. Transketolase, EC 2.2.1.1
   alpha-D-Ribose 5-phosphate + D-Xylulose5-phosphate ⇌ Sedoheptulose7-phosphate + Glyceraldehyde3-phosphate  (cytosol)
   Genes: apv:Apar_0129 or slu:KE3_0446

6. D-Fructose 6-phosphate:D-glyceraldehyde-3-phosphate glycolaldehyde transferase, EC 2.2.1.1
   D-Xylulose5-phosphate + D-Erythrose4-phosphate ⇌ Glyceraldehyde3-phosphate + 6-O-phosphonato-beta-D-fructofuranose  (cytosol)
   Genes: apv:Apar_0129 or slu:KE3_0446

7. 2-Deoxy-D-Ribose-5-Phosphate Acetaldehyde-Lyase (D-Glyceraldehyde-3-Phosphate-Forming), EC 4.1.2.4
   deoxyribose-5-phosphate ⇌ Acetaldehyde + Glyceraldehyde3-phosphate  (cytosol)
   Genes: sif:Sinf_0976

8. Transaldolase, EC 2.2.1.2
   Glyceraldehyde3-phosphate + Sedoheptulose7-phosphate ⇌ D-fructose-6-phosphate + D-Erythrose4-phosphate  (cytosol)
   Genes: sgg:SGGBAA2069_c21100

9. 5-phosphoribose isomerase, EC 5.3.1.6
   ribose-5-phosphate ⇌ D-Ribulose5-phosphate  (cytosol)
   Genes: slu:KE3_0766

10. Ribokinase, EC 2.7.1.15
   D-Ribose + ATP ⇌ ribose-5-phosphate + ADP + H+  (cytosol)
   Genes: mbj:KQ51_01759

11. 5-phosphoribose pyrophosphorylase, EC 2.7.6.1
   ATP + ribose-5-phosphate ⇌ AMP + H+ + PRPP  (cytosol)
   Genes: sif:Sinf_0822 or sif:Sinf_0021

12. ATP:(R)-glycerate 2-phosphotransferase, EC 2.7.1.-, 2.7.1.165, 2.7.1.31
   Glycerate + ATP ⇌ ADP + H+ + 2-Phospho-D-glycerate  (cytosol)
   Genes: sif:Sinf_1269 or caer:CSV91_07250

13. Phosphoglucomutase, EC 5.4.2.2, 5.4.2.7
   Ribose 1-phosphate ⇌ alpha-D-Ribose 5-phosphate  (cytosol)
   Genes: slu:KE3_0767 or slu:KE3_1045 or salx:SALLE_v1c03860

14. 2-Deoxy-D-ribose 1-phosphate 1,5-phosphomutase, EC 5.4.2.7
   deoxyribose-1-phosphate ⇌ deoxyribose-5-phosphate  (cytosol)
   Genes: slu:KE3_0767

15. Deoxyribokinase, EC 2.7.1.15
   deoxyribose-5-phosphate + ADP + H+ ⇌ Thyminose + ATP  (cytosol)
   Genes: mbj:KQ51_01759

Genes: scc:Spico_0154, mbj:KQ51_01759, sif:Sinf_0822, sif:Sinf_0021, sgo:SGO_0312, prd:F7984_02080, sif:Sinf_1269, caer:CSV91_07250, apv:Apar_0129, slu:KE3_0446, sif:Sinf_0976, sif:Sinf_1713, sgg:SGGBAA2069_c21100, slu:KE3_0767, slu:KE3_1045, salx:SALLE_v1c03860, snu:SPNA45_01674, slu:KE3_0766